Cardiolipin Biosynthesis CL(10:0/13:0/i-15:0/24:0) (SMP0177314)

Organism: Homo sapiens
Category: Metabolite Pathway / Metabolic

Reactions among these elements:
1. Dihydroxyacetone phosphate + NADH => Glycerol 3-phosphate + NAD; enzyme: Glycerol-3-phosphate dehydrogenase [NAD(+)], cytoplasmic (GPD1)
2. Decanoyl-CoA + Glycerol 3-phosphate => Coenzyme A + LysoPA(10:0/0:0); enzyme: Glycerol-3-phosphate acyltransferase (GPAM), glycerol-3-phosphate acyltransferase
3. LysoPA(10:0/0:0) + Tridecanoyl-CoA => Coenzyme A + PA(10:0/13:0); enzyme: 1-Acyl-sn-glycerol-3-phosphate acyltransferase epsilon

Proteins:
Glycerol-3-phosphate dehydrogenase [NAD(+)], cytoplasmic (GPD1, P21695); 1-Acyl-sn-glycerol-3-phosphate acyltransferase epsilon (AGPAT5, Q9NUQ2); Phosphatidate cytidylyltransferase 2 (CDS2, O95674); CDP-diacylglycerol--glycerol-3-phosphate 3-phosphatidyltransferase, mitochondrial (PGS1, Q32NB8); Phosphatidylglycerophosphatase and protein-tyrosine phosphatase 1 (PTPMT1, Q8WUK0); Cardiolipin synthase (CRLS1, Q9UJA2); Glycerol-3-phosphate acyltransferase

Genes in the diagram:
GPAM

Metabolites:
Coenzyme A; Cytidine monophosphate; Cytidine triphosphate; Decanoyl-CoA; Dihydroxyacetone phosphate; Glycerol 3-phosphate; Hydrogen Ion; LysoPA(10:0/0:0); NAD; NADH; PA(10:0/13:0); PG(16:0/16:0); Phosphate; Pyrophosphate; Tridecanoyl-CoA; Water

Description:
Cardiolipin (CL) is an important component of the inner mitochondrial membrane where it constitutes about 20% of the total lipid composition. It is essential for the optimal function of numerous enzymes that are involved in mitochondrial energy metabolism (Wikipedia). Cardiolipin biosynthesis occurs mainly in the mitochondria, but there also exists an alternative synthesis route for CDP-diacylglycerol that takes place in the endoplasmic reticulum. This second route may supplement this pathway. All membrane-localized enzymes are coloured dark green in the image. First, dihydroxyacetone phosphate (or glycerone phosphate) from glycolysis is used by the cytosolic enzyme glycerol-3-phosphate dehydrogenase [NAD(+)] to synthesize sn-glycerol 3-phosphate. Second, the mitochondrial outer membrane enzyme glycerol-3-phosphate acyltransferase esterifies an acyl-group to the sn-1 position of sn-glycerol 3-phosphate to form 1-acyl-sn-glycerol 3-phosphate (lysophosphatidic acid or LPA). Third, the enzyme 1-acyl-sn-glycerol-3-phosphate acyltransferase converts LPA into phosphatidic acid (PA or 1,2-diacyl-sn-glycerol 3-phosphate) by esterifying an acyl-group to the sn-2 position of the glycerol backbone. PA is then transferred to the inner mitochondrial membrane to continue cardiolipin synthesis. Fourth, magnesium-dependent phosphatidate cytidylyltransferase catalyzes the conversion of PA into CDP-diacylglycerol. Fifth, CDP-diacylglycerol--glycerol-3-phosphate 3-phosphatidyltransferase synthesizes phosphatidylglycerophosphate (PGP). Sixth, phosphatidylglycerophosphatase and protein-tyrosine phosphatase dephosphorylates PGP to form phosphatidylglycerol (PG). Last, cardiolipin synthase catalyzes the synthesis of cardiolipin by transferring a phosphatidyl group from a second CDP-diacylglycerol to PG. It requires a divalent metal cation cofactor.

References:
PMID 16678169, PMID 21173190, PMID 22409430, PMID 18238778, PMID 24549054, PMID 7772607, PMID 14702039, PMID 17974005